One subsystem of EMBL GEMs Clostridium scindens ATCC 35704, a genome-scale metabolic model of Clostridium scindens ATCC 35704: 7 reactions and 6 genes.
The model file names no subsystems; reactions are grouped by the subsystem or pathway that their identifiers have in BiGG, VMH, KEGG or MetaCyc, so a group may be only a fragment of its pathway.

reaction | equation | compartment | EC | gene rule | PMID
Alanine racemase | L-Alanine <-> D-Alanine | cytosol | 5.1.1.1 | alr | -
L-alanine transaminase | 2-Oxoglutarate + L-Alanine <-> L-Glutamate + Pyruvate | cytosol | 2.6.1.2 | HDCHBGLK_RS04565 | -
Aspartate transaminase | 2-Oxoglutarate + L-Aspartate <-> L-Glutamate + Oxaloacetate | cytosol | 2.6.1.1 | WP_039909673.1 | -
Aspartate semialdehyde dehydrogenase  irreversible | 4-Phospho-L-aspartate + H+ + NADPH -> L-Aspartate 4-semialdehyde + NADP+ + Phosphate | cytosol | 1.2.1.11 | asd | -
L-asparaginase | L-Asparagine + H2O -> L-Aspartate + Ammonium | cytosol | 3.5.1.38 | WP_082210560.1 | -
L-aspartate oxidase | L-Aspartate + H2O + O2 -> Hydrogen peroxide + Ammonium + Oxaloacetate | cytosol | 1.4.3.2 | HDCHBGLK_RS00900 | -
L-asparaginase | L-Asparagine + H2O -> L-Aspartate + Ammonium | periplasm | 3.5.1.38 | WP_082210560.1 | -

Genes: alr, HDCHBGLK_RS04565, asd, WP_082210560.1, HDCHBGLK_RS00900, WP_039909673.1

Subsystem: Alanine and Aspartate Metabolism